L-arabinose degradation I in an organism or community that the file does not name
Subsystem of C_acetobutylicum (DriesClose/Validation-PaRMMoSaHN), a genome-scale metabolic model of an organism or community that the file does not name. It holds 4 reactions and 3 genes.

- L-Arabinose <-> L-Ribulose in the cytosol. L-Arabinose aldose-ketose-isomerase (EC 5.3.1.4), encoded by BCPNCO_07025 or BCPNCO_07045. KEGG R01761; MetaNetX MNXR107160.
- beta-L-Arabinose <-> L-Ribulose in the cytosol. L-Arabinose aldose-ketose-isomerase (EC 5.3.1.4), encoded by BCPNCO_07025 or BCPNCO_07045.
- alpha-L-Arabinose <-> L-Ribulose in the cytosol. L-Arabinose aldose-ketose-isomerase (EC 5.3.1.4), encoded by BCPNCO_07025 or BCPNCO_07045.
- L-ribulose-5-phosphate <-> D-Xylulose5-phosphate in the cytosol. L-ribulose-5-phosphate 4-epimerase (EC 5.1.3.4), encoded by BCPNCO_07020. KEGG R05850; MetaNetX MNXR103434.

Genes: BCPNCO_07025, BCPNCO_07045, BCPNCO_07020